# Benzoate degradation - Clostridium botulinum A Hall
KEGG pathway cbh00362
Organism: Clostridium botulinum A Hall (Prokaryotes > Bacteria > Clostridia > Clostridium)
Derived from the reference map by orthology, which does not show that the pathway is active here.
Class: Metabolism > Xenobiotics biodegradation and metabolism

Reactions:
- (S)-3-Hydroxybutanoyl-CoA => Acetoacetyl-CoA. (S)-3-Hydroxybutanoyl-CoA + NADP+ <=> Acetoacetyl-CoA + NADPH + H+ (R01976, EC 1.1.1.157). Catalysed by 3-hydroxybutyryl-CoA dehydrogenase: hbd (CLC_3111).
- Acetoacetyl-CoA => Acetyl-CoA. 2 Acetyl-CoA <=> CoA + Acetoacetyl-CoA (R00238, EC 2.3.1.9). Catalysed by acetyl-CoA C-acetyltransferase: CLC_3110.

Compounds on the reference map, across all species:
Pyruvate; Acetyl-CoA; Oxaloacetate; Acetaldehyde; Catechol; Succinyl-CoA; Phenol; 4-Hydroxybenzoate; Benzoate; 2,3-Dihydroxybenzoate; 3,4-Dihydroxybenzoate; Acetoacetyl-CoA; Benzoyl-CoA; Glutaryl-CoA; Hydroquinone; 3-Hydroxybenzoate; 2-Hydroxy-2,4-pentadienoate; 2,5-Dihydroxybenzoate; 2-Hydroxymuconate semialdehyde; 3-Oxoadipate; Crotonoyl-CoA; Pimeloyl-CoA; (S)-3-Hydroxybutanoyl-CoA; 3-Carboxy-cis,cis-muconate; 2-Carboxy-2,5-dihydro-5-oxofuran-2-acetate; Benzene; Resorcinol; 2-Maleylacetate; 3-Oxoadipyl-CoA; Glutaconyl-1-CoA; cis,cis-Muconate; 2-Hydroxymuconate; 4-Methoxybenzoate; Benzene-1,2,4-triol; 4-Hydroxybenzoyl-CoA; gamma-Oxalocrotonate; 2-Oxo-2,3-dihydrofuran-5-acetate; 4-Hydroxy-2-oxopentanoate; 2-Pyrone-4,6-dicarboxylate; 3-Hydroxy-cis,cis-muconate; cis-1,2-Dihydrobenzene-1,2-diol; 4-Carboxy-4-hydroxy-2-oxoadipate; (1E,3E)-4-Hydroxybuta-1,3-diene-1,2,4-tricarboxylate; (1E)-4-Oxobut-1-ene-1,2,4-tricarboxylate; 3-Carboxy-2-hydroxymuconate semialdehyde; 4-Carboxy-2-hydroxymuconate semialdehyde; 3-Carboxy-2,5-dihydro-5-oxofuran-2-acetate; 2-Hydroxy-2-hydropyrone-4,6-dicarboxylate; Parapyruvate; 4-Methylene-2-oxoglutarate; (1R,6S)-1,6-Dihydroxycyclohexa-2,4-diene-1-carboxylate; Cyclohexa-1,5-diene-1-carbonyl-CoA; 2-Aminobenzenesulfonate; 3-Sulfocatechol; 3-Hydroxypimeloyl-CoA; 3-Oxopimeloyl-CoA; 6-Carboxyhex-2-enoyl-CoA; 6-Hydroxycyclohex-1-ene-1-carbonyl-CoA; Cyclohexa-2,5-diene-1-carbonyl-CoA; Cyclohexa-1,4-diene-1-carbonyl-CoA; Cyclohex-1-ene-1-carbonyl-CoA; 2-Hydroxycyclohexane-1-carbonyl-CoA; 2-Oxocyclohexane-1-carbonyl-CoA; 6-Oxocyclohex-1-ene-1-carbonyl-CoA; Cyclohexane-1-carboxylate; Cyclohexane-1-carbonyl-CoA; 5-Carboxy-2-pentenoyl-CoA; (S)-5-Oxo-2,5-dihydrofuran-2-acetate; 3,4-Didehydroadipyl-CoA; 3,4-Didehydroadipyl-CoA semialdehyde; 2,3-Epoxy-2,3-dihydrobenzoyl-CoA; 2,6-Dihydroxybenzoate

Related pathways:
- Glycolysis / Gluconeogenesis; Citrate cycle (TCA cycle); Tyrosine metabolism; Phenylalanine metabolism; Folate biosynthesis
